1776391.3 (emmamglass/ProbioticsAndWomensHealth): D-Glutamine and D-glutamate metabolism
Organism: Romboutsia timonensis
4 reactions and 4 genes.
The model file names no subsystems; reactions are grouped by the subsystem or pathway that their identifiers have in BiGG, VMH, KEGG or MetaCyc, so a group may be only a fragment of its pathway.
Identifiers like roc:HF520_12745 are KEGG genes, often of other species, which seem to stand in for this genome's matching genes.

1. Glutamate Racemase (rxn00193_c), EC 5.1.1.3
   L-Glutamate ⇌ D-Glutamate  (cytosol)
   Genes: roc:HF520_12745

2. UDP-N-acetylmuramoyl-L-alanine:D-glutamate ligase(ADP-forming) (rxn02008_c), EC 6.3.2.9
   UDP-N-acetylmuramoyl-L-alanine + ATP + D-Glutamate → UDP-N-acetylmuramoyl-L-alanyl-D-glutamate + ADP + Phosphate + H+  (cytosol)
   Genes: roc:HF520_10075

3. UDP-N-acetylmuramate:L-alanine ligase (ADP-forming) (rxn02286_c), EC 6.3.2.8
   ATP + L-Alanine + UDP-MurNAc → UDP-N-acetylmuramoyl-L-alanine + ADP + Phosphate + H+  (cytosol)
   Genes: roc:HF520_14115

4. D-Glutamine amidohydrolase (rxn01153_c), EC 3.5.1.2, 3.5.1.35, 3.5.1.38
   D-Glutamine + H2O → NH3 + D-Glutamate  (cytosol)
   Genes: cdf:CD630_05580